Generated from BioCyc Pathway/Genome Database (bernardnguyen/RetSynth): pterocarpan phytoalexins modification (maackiain, medicarpin, pisatin, phaseollin)
Organism: an organism or community that the file does not name
13 reactions and 4 genes.

1. RXN-16216-CPD-3402/NADH/PROTON/OXYGEN-MOLECULE//CPD-17458/NAD/WATER.58., EC 1.14.13.-
   (-)-medicarpin + NADH + H+ + oxygen -> 1alpha-hydroxy-medicarpin + NAD+ + H2O  (CCO-CYTOSOL)
   Genes: () or (G-43840)

2. RXN-16216-CPD-3402/NADPH/PROTON/OXYGEN-MOLECULE//CPD-17458/NADP/WATER.60., EC 1.14.13.-
   (-)-medicarpin + NADPH + H+ + oxygen -> 1alpha-hydroxy-medicarpin + NADP+ + H2O  (CCO-CYTOSOL)
   Genes: () or (G-43840)

3. medicarpin reductase (RXN-16255), EC 1.1.1.-
   (-)-medicarpin + NADPH + H+ -> 7,2'-dihydroxy-4'-methoxyisoflavan + NADP+  (CCO-CYTOSOL)

4. RXN-16257, EC 1.14.13.-
   7,2'-dihydroxy-4'-methoxyisoflavan + 2 NADPH + 2 H+ + oxygen -> 10,2'-dihydroxy-4'-methoxy-isoflav-8-ene-7-one + 2 NADP+ + H2O  (CCO-CYTOSOL)

5. RXN-16215-CPD-3631/NADH/PROTON/OXYGEN-MOLECULE//CPD-17457/NAD/WATER.58., EC 1.14.13.-
   (-)-maackiain + NADH + H+ + oxygen -> 1alpha-hydroxy-maackiain + NAD+ + H2O  (CCO-CYTOSOL)
   Genes: () or (G-43840)

6. RXN-16215-CPD-3631/NADPH/PROTON/OXYGEN-MOLECULE//CPD-17457/NADP/WATER.60., EC 1.14.13.-
   (-)-maackiain + NADPH + H+ + oxygen -> 1alpha-hydroxy-maackiain + NADP+ + H2O  (CCO-CYTOSOL)
   Genes: () or (G-43840)

7. RXN-16218-CPD-4884/NADH/PROTON/OXYGEN-MOLECULE//CPD-17459/NAD/WATER.58., EC 1.14.13.-
   (-)-phaseollin + NADH + H+ + oxygen -> 1alpha-hydroxy-phaseollone + NAD+ + H2O  (CCO-CYTOSOL)

8. RXN-16218-CPD-4884/NADPH/PROTON/OXYGEN-MOLECULE//CPD-17459/NADP/WATER.60., EC 1.14.13.-
   (-)-phaseollin + NADPH + H+ + oxygen -> 1alpha-hydroxy-phaseollone + NADP+ + H2O  (CCO-CYTOSOL)

9. 4.2.1.97-RXN (_4.2.1.97-RXN)
   (-)-phaseollidin + H2O -> phaseollidin-hydrate  (CCO-CYTOSOL)

10. RXN-16217-CPD-3944/NADH/PROTON/OXYGEN-MOLECULE//CPD-3942/FORMALDEHYDE/NAD/WATER.70., EC 1.14.13.-
   (+)-pisatin + NADH + H+ + oxygen -> (+)-6a-hydroxymaackiain + formaldehyde + NAD+ + H2O  (CCO-CYTOSOL)
   Genes: (G-43887) or (G-43863) or (G-43862)

11. RXN-16217-CPD-3944/NADPH/PROTON/OXYGEN-MOLECULE//CPD-3942/FORMALDEHYDE/NADP/WATER.72., EC 1.14.13.-
   (+)-pisatin + NADPH + H+ + oxygen -> (+)-6a-hydroxymaackiain + formaldehyde + NADP+ + H2O  (CCO-CYTOSOL)
   Genes: (G-43887) or (G-43863) or (G-43862)

12. maackiain reductase (RXN-16256), EC 1.1.1.-
   (-)-maackiain + NADPH + H+ -> 7,2'-dihydroxy-4',5'-methylenedioxyisoflavan + NADP+  (CCO-CYTOSOL)

13. RXN-16258, EC 1.14.13.-
   7,2'-dihydroxy-4',5'-methylenedioxyisoflavan + 2 NADPH + 2 H+ + oxygen -> 10,2'-dihydroxy-4',5'-methylenedioxy-isoflav-8-ene-7-one + 2 NADP+ + H2O  (CCO-CYTOSOL)

Genes: G-43840, G-43887, G-43863, G-43862